iCS1224 (zoey-rw/soil_microbe_GEMs): genome-scale metabolic model of an organism or community that the file does not name
File iCS1224.mat in the GitHub repository zoey-rw/soil_microbe_GEMs.

The model has 1257 reactions, 985 metabolites and 1224 genes. Metabolites by compartment: cytosol_0 831, extracellular_0 154.
The model file names no subsystems; reactions are grouped by the subsystem or pathway that their identifiers have in BiGG, VMH, KEGG or MetaCyc, so a group may be only a fragment of its pathway.

Subsystems (reactions, genes):
- Reactions with no subsystem: 275, 353
- Exchange and demand reactions: 170, 0
- Transport: 163, 268
- Purine metabolism: 61, 49
- Pyrimidine metabolism: 49, 45
- Fatty acid biosynthesis: 34, 14
- Arginine and proline metabolism: 26, 34
- Glycine, serine and threonine metabolism: 26, 34
- Porphyrin and chlorophyll metabolism: 25, 27
- Valine, leucine and isoleucine degradation: 24, 25
- Phenylalanine, tyrosine and tryptophan biosynthesis: 19, 26
- Pentose phosphate pathway: 16, 20
- Alanine, aspartate and glutamate metabolism: 15, 21
- Histidine metabolism: 15, 19
- Glycolysis / Gluconeogenesis: 14, 20
- Galactose metabolism: 14, 18
- Glyoxylate and dicarboxylate metabolism: 13, 21
- Fructose and mannose metabolism: 13, 13
- Pyruvate metabolism: 12, 16
- Folate biosynthesis: 12, 11
- Amino sugar and nucleotide sugar metabolism: 11, 11
- Lipopolysaccharide biosynthesis: 11, 10
- Citrate cycle (TCA cycle): 10, 10
- Terpenoid backbone biosynthesis: 10, 7
- Ubiquinone and other terpenoid-quinone biosynthesis: 10, 17
- Pentose and glucuronate interconversions: 9, 10
- Valine, leucine and isoleucine biosynthesis: 9, 6
- Riboflavin metabolism: 9, 7
- Pantothenate and CoA biosynthesis: 8, 8
- Nicotinate and nicotinamide metabolism: 8, 14
- Cysteine and methionine metabolism: 8, 9
- Starch and sucrose metabolism: 8, 8
- One carbon pool by folate: 8, 4
- Lysine biosynthesis: 8, 8
- Vitamin B6 metabolism: 8, 7
- Methane metabolism: 7, 11
- Benzoate degradation: 7, 9
- Thiamine metabolism: 7, 6
- Glutathione metabolism: 6, 8
- Fatty acid elongation: 6, 6
- Streptomycin biosynthesis: 6, 7
- Sulfur metabolism: 5, 6
- Ascorbate and aldarate metabolism: 4, 6
- beta-Alanine metabolism: 4, 5
- Inositol phosphate metabolism: 4, 4
- D-Alanine metabolism: 3, 3
- Propanoate metabolism: 3, 4
- Fatty Acid Degradation: 3, 9
- D-Glutamine and D-glutamate metabolism: 3, 3
- Glycerophospholipid metabolism: 3, 6
- Nitrogen metabolism: 3, 13
- Peptidoglycan biosynthesis: 3, 3
- Phenylalanine metabolism: 3, 3
- Tyrosine metabolism: 3, 3
- Glycerolipid metabolism: 2, 8
- superpathway of pentose and pentitol degradation: 2, 2
- Synthesis and degradation of ketone bodies: 2, 3
- (aminomethyl)phosphonate degradation: 2, 2
- Butanoate metabolism: 2, 6
- Carotenoid biosynthesis: 2, 1
- Taurine and hypotaurine metabolism: 1, 2
- glycerol degradation V: 1, 6
- Lysine degradation: 1, 3
- pyruvate fermentation to propanoate I: 1, 1
- L-carnitine degradation II: 1, 1
- Butirosin and neomycin biosynthesis: 1, 2
- adenosylcobalamin biosynthesis II (aerobic): 1, 1
- Lipoic acid metabolism: 1, 1
- succinoglycan biosynthesis: 1, 1
- trehalose biosynthesis I: 1, 1
- aminopropanol phosphate biosynthesis II: 1, 0
- L-lysine biosynthesis I: 1, 2
- superpathway of (Kdo)2-lipid A biosynthesis: 1, 1
- Cyanoamino acid metabolism: 1, 2
- Chloroalkane and chloroalkene degradation: 1, 1
- superpathway of trimethylamine degradation: 1, 1
- fatty acid biosynthesis (plant mitochondria): 1, 1
- superpathway of aromatic compound degradation via 3-oxoadipate: 1, 1
- ATP biosynthesis: 1, 10
- pyruvate to cytochrome bo oxidase electron transfer: 1, 4
- pentose phosphate pathway (oxidative branch) I: 1, 1
- Carbon fixation in photosynthetic organisms: 1, 1
- Tropane, piperidine and pyridine alkaloid biosynthesis: 1, 1
- 5'-deoxyadenosine degradation II: 1, 1
- superpathway of histidine, purine, and pyrimidine biosynthesis: 1, 1
- Biotin metabolism: 1, 1
- Carbon fixation pathways in prokaryotes: 1, 4
- molybdenum cofactor biosynthesis: 1, 4
- erythritol degradation I: 1, 3
- cis-vaccenate biosynthesis: 1, 0
- L-valine degradation I: 1, 1

Biomass reaction biomass reaction: 1e-05 NAD [cytosol_0] + 1e-05 NADP [cytosol_0] + 1e-05 CoA [cytosol_0] + 1e-05 FAD [cytosol_0] + 1e-05 Pyridoxal phosphate [cytosol_0] + 1e-05 S-Adenosyl-L-methionine [cytosol_0] + 1e-05 Mn2+ [cytosol_0] + 1e-05 Zn2+ [cytosol_0] + 1e-05 UDP-N-acetylglucosamine [cytosol_0] + 1e-05 Sulfate [cytosol_0] + 1e-05 FMN [cytosol_0] + 1e-05 TPP [cytosol_0] + 1e-05 Cu2+ [cytosol_0] + 1e-05 Ca2+ [cytosol_0] + 1e-05 Tetrahydrofolate [cytosol_0] + 1e-05 Cl- [cytosol_0] + 1e-05 Putrescine [cytosol_0] + 1e-05 Co2+ [cytosol_0] + 0.238 Glycogen [cytosol_0] + 1e-05 Calomide [cytosol_0] + 1e-05 10-Formyltetrahydrofolate [cytosol_0] + 1e-05 K+ [cytosol_0] + 1e-05 Riboflavin [cytosol_0] + 1e-05 Mg [cytosol_0] + 1e-05 5-Methyltetrahydrofolate [cytosol_0] + 1e-05 Folate [cytosol_0] + 1e-05 Na+ [cytosol_0] + 1e-05 Phytoene [cytosol_0] + 1e-05 Biotinyl-5-AMP [cytosol_0] + 1e-05 Homospermidine [cytosol_0] + 1e-05 Fe2+ [cytosol_0] + 1e-05 fe3 [cytosol_0] + 1e-05 hemeO [cytosol_0] + 0.0903 DNA [cytosol_0] + 5.0514 Protein [cytosol_0] + 1e-05 Molybdate [cytosol_0] + 0.2305 RNA [cytosol_0] + 0.2383 Poly-beta-hydroxybutyrate [cytosol_0] + 1e-05 lipoate proteinbound [cytosol_0] + 1e-05 Ubiquinone-8 [cytosol_0] + 0.0255 Peptidoglycan polymer (n subunits) [cytosol_0] + 0.0336 1 2-betaglucan [extracellular_0] + 0.019 exopolysaccharides [extracellular_0] + 1e-05 iron-sulfur-cluster [cytosol_0] + 0.0027 lipopolysaccharide [cytosol_0] + 0.12 phospholipids [cytosol_0] => Biomass [cytosol_0] + 0.0255 Peptidoglycan polymer (n-1 subunits) [cytosol_0]